Organism: Homo sapiens
Category: Metabolic

Summary
A triglyceride (TG, triacylglycerol, TAG, or triacylglyceride) is an ester derived from glycerol and three fatty acids. Triglycerides are the main constituents of body fat in humans and other animals, as well as vegetable fat. They are also present in the blood to enable the bidirectional transference of adipose fat and blood glucose from the liver, and are a major component of human skin oils. (Wikipedia) De novo biosynthesis of triglycerides is also known as the phosphatidic acid pathway, and it is mainly associated with the liver and adipose tissue. All membrane-localized enzymes are coloured dark green in the image. First, dihydroxyacetone phosphate (or glycerone phosphate) from glycolysis is used by the cytosolic enzyme glycerol-3-phosphate dehydrogenase [NAD(+)] to synthesize sn-glycerol 3-phosphate. Second, the mitochondrial outer membrane enzyme glycerol-3-phosphate acyltransferase esterifies an acyl-group to the sn-1 position of sn-glycerol 3-phosphate to form 1-acyl-sn-glycerol 3-phosphate (lysophosphatidic acid or LPA). The next three steps are localized to the endoplasmic reticulum membrane. The enzyme 1-acyl-sn-glycerol-3-phosphate acyltransferase converts LPA into phosphatidic acid (1,2-diacyl-sn-glycerol 3-phosphate) by esterifying an acyl-group to the sn-2 position of the glycerol backbone. Next, magnesium-dependent phosphatidate phosphatase catalyzes the conversion of phosphatidic acid into diacylglycerol. Last, the enzyme diacylglycerol O-acyltransferase synthesizes triacylglycerol from diacylglycerol and a fatty acyl-CoA.

Reactions and transport
1. NADH + Dihydroxyacetone phosphate + Hydrogen Ion => NAD + Glycerol 3-phosphate; catalysed by Glycerol-3-phosphate dehydrogenase [NAD(+)], cytoplasmic (GPD1)
2. Anteisopentacosanoyl-CoA + Glycerol 3-phosphate => Coenzyme A + LPA(a-25:0/0:0); catalysed by Glycerol-3-phosphate acyltransferase 1, mitochondrial (GPAM)
3. LPA(a-25:0/0:0) + Anteisotridecanoyl-CoA => Coenzyme A + PA(a-25:0/a-13:0); catalysed by 1-acyl-sn-glycerol-3-phosphate acyltransferase alpha (AGPAT1)
4. PA(a-25:0/a-13:0) + Water => DG(a-25:0/a-13:0/0:0) + Phosphate; catalysed by Phosphatidate phosphatase LPIN1 (LPIN1)
5. Isodocosanoyl-CoA + DG(a-25:0/a-13:0/0:0) => Coenzyme A + TG(a-25:0/a-13:0/i-22:0); catalysed by Diacylglycerol O-acyltransferase 1 (DGAT1)

Linked pathways
Glycolysis via Dihydroxyacetone phosphate

Proteins
Glycerol-3-phosphate acyltransferase 1, mitochondrial (GPAM, Q9HCL2); Glycerol-3-phosphate dehydrogenase [NAD(+)], cytoplasmic (GPD1, P21695); 1-acyl-sn-glycerol-3-phosphate acyltransferase alpha (AGPAT1, Q99943); Diacylglycerol O-acyltransferase 1 (DGAT1, O75907); Phosphatidate phosphatase LPIN1 (LPIN1, Q14693)

Metabolites
Anteisopentacosanoyl-CoA; Anteisotridecanoyl-CoA; Coenzyme A; DG(a-25:0/a-13:0/0:0); Dihydroxyacetone phosphate; Glycerol 3-phosphate; Hydrogen Ion; Isodocosanoyl-CoA; LPA(a-25:0/0:0); NAD; NADH; PA(a-25:0/a-13:0); Phosphate; TG(a-25:0/a-13:0/i-22:0); Water

References
PMID 18238778, PMID 21873652, PMID 16214399, PMID 8944226, PMID 24549054, PMID 7772607, PMID 14702039, PMID 17974005

Pathway: De Novo Triacylglycerol Biosynthesis TG(a-25:0/a-13:0/i-22:0) (SMP0039139, PW040043)